# Metabolic pathways - Burkholderia pseudomallei HBPUB10134a (part 8 of 10)
KEGG pathway bpsh01100
Organism: Burkholderia pseudomallei HBPUB10134a (Prokaryotes > Bacteria > Betaproteobacteria > Burkholderia)
Projected from a reference pathway through KEGG orthologs, so not all of it need apply to this organism.

[Further reactions]
  Tetrahydrofolate <=> 10-Formyltetrahydrofolate. L-Methionyl-tRNA + 10-Formyltetrahydrofolate <=> Tetrahydrofolate + N-Formylmethionyl-tRNA (R03940, EC 2.1.2.9). Catalysed by methionyl-tRNA formyltransferase: DR55_2586, fmt (DR55_923).
  Tetrahydrofolate <=> 5,10-Methenyltetrahydrofolate. 5'-Phosphoribosylglycinamide + 5,10-Methenyltetrahydrofolate + H2O <=> 5'-Phosphoribosyl-N-formylglycinamide + Tetrahydrofolate (R04326, EC 2.1.2.2). Catalysed by phosphoribosylglycinamide formyltransferase 1: purN.
  Folate <=> Tetrahydrofolate. Tetrahydrofolate + 2 NADP+ <=> Folate + 2 NADPH + 2 H+ (R00940, EC 1.5.1.3). Catalysed by dihydrofolate reductase: DR55_2034.
  Dihydrofolate <=> Folate. Dihydrofolate + NADP+ <=> Folate + NADPH + H+ (R02236, EC 1.5.1.3). Catalysed by dihydrofolate reductase: DR55_2034.
  L-Methionine <=> Methanethiol. O-Acetyl-L-homoserine + Methanethiol <=> L-Methionine + Acetate (R00651, EC 2.5.1.49). Catalysed by O-acetylhomoserine (thiol)-lyase: DR55_5172.
  Thiosulfate <=> Sulfite. Thiosulfate + Cyanide ion <=> Sulfite + Thiocyanate (R01931, EC 2.8.1.1). Catalysed by thiosulfate/3-mercaptopyruvate sulfurtransferase: DR55_3497.
  P1,P4-Bis(5'-adenosyl)tetraphosphate <=> ADP. P1,P4-Bis(5'-adenosyl)tetraphosphate + H2O <=> 2 ADP (R00125, EC 3.6.1.41). Catalysed by bis(5'-nucleosyl)-tetraphosphatase (symmetrical): apaH (DR55_1832).
  AMP <=> Adenine. AMP + H2O <=> Adenine + D-Ribose 5-phosphate (R00182, EC 3.2.2.4). Catalysed by AMP nucleosidase: amn (DR55_3486).
  AMP <=> Adenosine. ATP + Adenosine <=> ADP + AMP (R00185, EC 2.7.1.20). Catalysed by adenosine kinase: DR55_1528.
  Adenosine <=> Adenine. Adenosine + Orthophosphate <=> Adenine + alpha-D-Ribose 1-phosphate (R01561, EC 2.4.2.1). Catalysed by purine-nucleoside/S-methyl-5'-thioadenosine phosphorylase / adenosine deaminase: DR55_2648.
  AMP <=> Adenine. AMP + Diphosphate <=> Adenine + 5-Phospho-alpha-D-ribose 1-diphosphate (R00190, EC 2.4.2.7). Catalysed by adenine phosphoribosyltransferase: apt (DR55_537).
  3',5'-Cyclic AMP <=> AMP. 3',5'-Cyclic AMP + H2O <=> AMP (R00191, EC 3.1.4.53). Catalysed by 3',5'-cyclic-AMP phosphodiesterase: DR55_3303.
  dATP <=> dADP. dATP + Pyruvate <=> dADP + Phosphoenolpyruvate (R01138, EC 2.7.1.40). Catalysed by pyruvate kinase: pyk.
  dADP <=> dAMP. ATP + dAMP <=> ADP + dADP (R01547, EC 2.7.4.3). Catalysed by adenylate kinase: adk.
  dAMP <=> Deoxyadenosine. dAMP + H2O <=> Deoxyadenosine + Orthophosphate (R02088, EC 3.1.3.5). Catalysed by 5'/3'-nucleotidase: surE.
  ATP <=> dATP. ATP + Formate <=> dATP + CO2 + H2O (R11634, EC 1.1.98.6). Catalysed by ribonucleoside-triphosphate reductase (formate): nrdD.
  Sulfite <=> Sulfate. Sulfite + Quinone + H2O <=> Sulfate + Hydroquinone (R11487, EC 1.8.5.6). Catalysed by sulfite dehydrogenase (quinone) subunit SoeA: DR55_5429; sulfite dehydrogenase (quinone) subunit SoeB: DR55_5428; sulfite dehydrogenase (quinone) subunit SoeC: DR55_5427.
  Dimethyl sulfone <=> Methanesulfonic acid. Dimethyl sulfone + 2 Reduced FMN + 2 Oxygen <=> Methanesulfonic acid + Formaldehyde + 2 FMN + 2 H2O (R10203, EC 1.14.14.35). Catalysed by dimethylsulfone monooxygenase: sfnG (DR55_4726).
  Methanesulfonic acid <=> Sulfite. Methanesulfonic acid + Reduced FMN + Oxygen <=> FMN + Sulfite + H2O + Formaldehyde (R10206, EC 1.14.14.34, 1.14.14.5). Catalysed by FMN reductase: DR55_3848; alkanesulfonate monooxygenase: ssuD (DR55_2962).
  L-Methionine <=> Methanethiol. L-Methionine + H2O <=> Methanethiol + Ammonia + 2-Oxobutanoate (R00654, EC 4.4.1.11). Catalysed by methionine-gamma-lyase: DR55_4423.
  L-Methionine <=> L-Methionine S-oxide. L-Methionine + Thioredoxin disulfide + H2O <=> L-Methionine S-oxide + Thioredoxin (R02025, EC 1.8.4.14). Catalysed by L-methionine (R)-S-oxide reductase: DR55_2101.
  Cob(I)yrinate a,c diamide <=> Adenosyl cobyrinate a,c diamide. Cob(I)yrinate a,c diamide + ATP <=> Adenosyl cobyrinate a,c diamide + Triphosphate (R05220, EC 2.5.1.17). Catalysed by cob(I)alamin adenosyltransferase: DR55_1677; cob(I)alamin adenosyltransferase: cobO.
  1-(5'-Phosphoribosyl)-5-amino-4-imidazolecarboxamide <=> 5-Amino-4-imidazolecarboxyamide. 1-(5'-Phosphoribosyl)-5-amino-4-imidazolecarboxamide + Diphosphate <=> 5-Amino-4-imidazolecarboxyamide + 5-Phospho-alpha-D-ribose 1-diphosphate (R04378, EC 2.4.2.7). Catalysed by adenine phosphoribosyltransferase: apt.
  Hypoxanthine <=> Adenine. Adenine + H2O <=> Hypoxanthine + Ammonia (R01244, EC 3.5.4.2). Catalysed by adenine deaminase: add (DR55_1970).
  IMP <=> Hypoxanthine. IMP + Diphosphate <=> Hypoxanthine + 5-Phospho-alpha-D-ribose 1-diphosphate (R01132, EC 2.4.2.8). Catalysed by hypoxanthine phosphoribosyltransferase: DR55_1518.
  Dimethylallyl diphosphate <=> tRNA containing 6-isopentenyladenosine. Dimethylallyl diphosphate + tRNA adenine <=> Diphosphate + tRNA containing 6-isopentenyladenosine (R01122, EC 2.5.1.75). Catalysed by tRNA dimethylallyltransferase: miaA (DR55_1703).
  3-Methyl-2-oxobutanoic acid <=> L-Valine. L-Valine + Pyruvate <=> 3-Methyl-2-oxobutanoic acid + L-Alanine (R01215, EC 2.6.1.66). Catalysed by alanine-synthesizing transaminase: DR55_2592.
  3-Methyl-2-oxobutanoic acid <=> [Dihydrolipoyllysine-residue (2-methylpropanoyl)transferase] S-(2-methylpropanoyl)dihydrolipoyllysine. 3-Methyl-2-oxobutanoic acid + Enzyme N6-(lipoyl)lysine <=> [Dihydrolipoyllysine-residue (2-methylpropanoyl)transferase] S-(2-methylpropanoyl)dihydrolipoyllysine + CO2 (R01701, EC 1.2.4.4). Catalysed by 2-oxoisovalerate dehydrogenase E1 component subunit alpha: bkdA1; 2-oxoisovalerate dehydrogenase E1 component subunit beta: bkdA2.
  2-Oxobutanoate <=> 2-(alpha-Hydroxypropyl)thiamine diphosphate. 2-Oxobutanoate + Thiamin diphosphate <=> 2-(alpha-Hydroxypropyl)thiamine diphosphate + CO2 (R10996, EC 1.2.4.4). Catalysed by 2-oxoisovalerate dehydrogenase E1 component subunit alpha: bkdA1; 2-oxoisovalerate dehydrogenase E1 component subunit beta: bkdA2.
  2-(alpha-Hydroxypropyl)thiamine diphosphate <=> Enzyme N6-(S-propyldihydrolipoyl)lysine. 2-(alpha-Hydroxypropyl)thiamine diphosphate + Enzyme N6-(lipoyl)lysine <=> Enzyme N6-(S-propyldihydrolipoyl)lysine + Thiamin diphosphate (R10997, EC 1.2.4.4). Catalysed by 2-oxoisovalerate dehydrogenase E1 component subunit alpha: bkdA1; 2-oxoisovalerate dehydrogenase E1 component subunit beta: bkdA2.
  (S)-3-Methyl-2-oxopentanoic acid <=> [Dihydrolipoyllysine-residue (2-methylpropanoyl)transferase] S-(2-methylbutanoyl)dihydrolipoyllysine. (S)-3-Methyl-2-oxopentanoic acid + Enzyme N6-(lipoyl)lysine <=> [Dihydrolipoyllysine-residue (2-methylpropanoyl)transferase] S-(2-methylbutanoyl)dihydrolipoyllysine + CO2 (R04225, EC 1.2.4.4). Catalysed by 2-oxoisovalerate dehydrogenase E1 component subunit alpha: bkdA1; 2-oxoisovalerate dehydrogenase E1 component subunit beta: bkdA2.
  (S)-2-Methylbutanoyl-CoA <=> [Dihydrolipoyllysine-residue (2-methylpropanoyl)transferase] S-(2-methylbutanoyl)dihydrolipoyllysine. (S)-2-Methylbutanoyl-CoA + Enzyme N6-(dihydrolipoyl)lysine <=> CoA + [Dihydrolipoyllysine-residue (2-methylpropanoyl)transferase] S-(2-methylbutanoyl)dihydrolipoyllysine (R03174, EC 2.3.1.168). Catalysed by 2-oxoisovalerate dehydrogenase E2 component (dihydrolipoyl transacylase): bkdB.
  D-Fructose <=> D-Fructose 6-phosphate. ATP + D-Fructose <=> ADP + D-Fructose 6-phosphate (R00760, EC 2.7.1.4). Catalysed by fructokinase: DR55_293, DR55_766.
  D-Fructose 1-phosphate <=> Glycerone phosphate. D-Fructose 1-phosphate <=> Glycerone phosphate + D-Glyceraldehyde (R02568, EC 4.1.2.13). Catalysed by fructose-bisphosphate aldolase, class II: fba.
  D-Mannose <=> D-Mannose 6-phosphate. Protein N(pi)-phospho-L-histidine + D-Mannose <=> Protein histidine + D-Mannose 6-phosphate (R02630, EC 2.7.1.191). Catalysed by mannose PTS system EIIA component: DR55_643.
  alpha-D-Glucose <=> beta-D-Glucose (R01602, EC 5.1.3.3). Catalysed by aldose 1-epimerase: DR55_1552.
  beta-D-Glucose <=> beta-D-Glucose 6-phosphate. ATP + beta-D-Glucose <=> ADP + beta-D-Glucose 6-phosphate (R01600, EC 2.7.1.2). Catalysed by glucokinase: glk.
  alpha-D-Glucose <=> Dextrin. Dextrin + H2O <=> D-Glucose + Dextrin (R01791, EC 3.2.1.3). Catalysed by glucoamylase: cga (DR55_5219).
  CTP <=> CMP. CTP + H2O <=> CMP + Diphosphate (R00515, EC 3.6.1.-). Catalysed by nucleoside triphosphate pyrophosphatase: maf (DR55_3451).
  CMP <=> Cytidine. CMP + H2O <=> Cytidine + Orthophosphate (R00511, EC 3.1.3.5). Catalysed by 5'/3'-nucleotidase: surE.
  Cytidine <=> Uridine. Cytidine + H2O <=> Uridine + Ammonia (R01878, EC 3.5.4.5). Catalysed by cytidine deaminase: cdd (DR55_5773).
  Uracil <=> Cytosine. Cytosine + H2O <=> Uracil + Ammonia (R00974, EC 3.5.4.1). Catalysed by cytosine/creatinine deaminase: DR55_4584.
  CDP <=> CMP. ATP + CMP <=> ADP + CDP (R00512, EC 2.7.4.25). Catalysed by CMP/dCMP kinase: cmk (DR55_1994).
  dCTP <=> dUTP. dCTP + H2O <=> dUTP + Ammonia (R02325, EC 3.5.4.13). Catalysed by dCTP deaminase: dcd (DR55_129).
  dUDP <=> dUMP. ATP + dUMP <=> ADP + dUDP (R02098, EC 2.7.4.9). Catalysed by dTMP kinase: tmk.
  dUTP <=> UTP. UTP + Formate <=> dUTP + CO2 + H2O (R11635, EC 1.1.98.6). Catalysed by ribonucleoside-triphosphate reductase (formate): nrdD.
  CTP <=> dCTP. CTP + Formate <=> dCTP + CO2 + H2O (R11636, EC 1.1.98.6). Catalysed by ribonucleoside-triphosphate reductase (formate): nrdD.
  D-Lysine <=> 6-Amino-2-oxohexanoate. D-Lysine + 2-Oxo acid <=> 6-Amino-2-oxohexanoate + D-Amino acid (R02851, EC 2.6.1.21). Catalysed by D-alanine transaminase: DR55_675.
  L-Pipecolate <=> Delta1-Piperideine-2-carboxylate. L-Pipecolate + NAD+ <=> Delta1-Piperideine-2-carboxylate + NADH + H+ (R02201, EC 1.5.1.1). Catalysed by 1-piperideine-2-carboxylate/1-pyrroline-2-carboxylate reductase [NAD(P)H]: DR55_4394.
  D-Serine <=> Pyruvate. D-Serine <=> Pyruvate + Ammonia (R00221, EC 4.3.1.18). Catalysed by D-serine dehydratase: dsdA (DR55_5614).
  L-Serine <=> Dehydroalanine. L-Serine <=> Dehydroalanine + H2O (R00590, EC 4.3.1.17). Catalysed by L-serine dehydratase: DR55_1141, DR55_3906.
  L-Serine <=> 5,10-Methylenetetrahydromethanopterin. L-Serine + 5,6,7,8-Tetrahydromethanopterin <=> 5,10-Methylenetetrahydromethanopterin + Glycine + H2O (R09099, EC 2.1.2.1). Catalysed by glycine hydroxymethyltransferase: DR55_1760, glyA2.
  D-Glycerate <=> 2-Hydroxy-3-oxopropanoate. D-Glycerate + NAD+ <=> 2-Hydroxy-3-oxopropanoate + NADH + H+ (R01745, EC 1.1.1.60). Catalysed by 2-hydroxy-3-oxopropionate reductase: DR55_2566.
  D-Glycerate <=> 2-Hydroxy-3-oxopropanoate. D-Glycerate + NADP+ <=> 2-Hydroxy-3-oxopropanoate + NADPH + H+ (R01747, EC 1.1.1.60). Catalysed by 2-hydroxy-3-oxopropionate reductase: DR55_2566.
  Chitin <=> N-Acetyl-D-glucosamine. Chitin + H2O <=> N-Acetyl-D-glucosamine + Chitin (R01206, EC 3.2.1.14). Catalysed by chitinase: DR55_2857.
  N-Acetyl-D-glucosamine <=> N-Acetyl-alpha-D-glucosamine 1-phosphate. N-Acetyl-D-glucosamine + ATP <=> N-Acetyl-alpha-D-glucosamine 1-phosphate + ADP (R08968, EC 2.7.1.162, 2.7.1.-). Catalysed by N-acetylmuramate 1-kinase: DR55_436.
  Chitin <=> Chitobiose. Chitin + H2O <=> Chitobiose + Chitin (R02334, EC 3.2.1.14). Catalysed by chitinase: DR55_2857.
  Chitobiose <=> N-Acetyl-D-glucosamine. Chitobiose + H2O <=> 2 N-Acetyl-D-glucosamine (R00022, EC 3.2.1.52). Catalysed by beta-N-acetylhexosaminidase: DR55_2092, DR55_3127; hexosaminidase: chb.
  Uroporphyrinogen I <=> Coproporphyrinogen I. Uroporphyrinogen I <=> Coproporphyrinogen I + 4 CO2 (R04972, EC 4.1.1.37). Catalysed by uroporphyrinogen decarboxylase: hemE.
  Protoporphyrin <=> Magnesium protoporphyrin. ATP + Protoporphyrin + Magnesium cation + H2O <=> ADP + Orthophosphate + Magnesium protoporphyrin + 2 H+ (R03877, EC 6.6.1.1). Catalysed by magnesium chelatase subunit I: DR55_2865.
  Heme <=> Heme O. Heme + H2O + trans,trans-Farnesyl diphosphate <=> Heme O + Diphosphate (R07411, EC 2.5.1.141). Catalysed by heme o synthase: cyoE (DR55_619).
  Heme O <=> Heme A. Heme O + H2O + 2 Acceptor <=> Heme A + 2 Reduced acceptor (R07412, EC 1.17.99.9). Catalysed by heme a synthase: DR55_620.
  L-Proline <=> 1-Pyrroline-2-carboxylate. L-Proline + NAD+ <=> 1-Pyrroline-2-carboxylate + NADH + H+ (R01246, EC 1.5.1.1). Catalysed by 1-piperideine-2-carboxylate/1-pyrroline-2-carboxylate reductase [NAD(P)H]: DR55_4394.
  L-Proline <=> 1-Pyrroline-2-carboxylate. L-Proline + NADP+ <=> 1-Pyrroline-2-carboxylate + NADPH + H+ (R01249, EC 1.5.1.1). Catalysed by 1-piperideine-2-carboxylate/1-pyrroline-2-carboxylate reductase [NAD(P)H]: DR55_4394.
  Hydroxyproline <=> L-1-Pyrroline-3-hydroxy-5-carboxylate. Hydroxyproline + NAD+ <=> L-1-Pyrroline-3-hydroxy-5-carboxylate + NADH + H+ (R03291, EC 1.5.1.2). Catalysed by pyrroline-5-carboxylate reductase: proC.
  Hydroxyproline <=> L-1-Pyrroline-3-hydroxy-5-carboxylate. Hydroxyproline + NADP+ <=> L-1-Pyrroline-3-hydroxy-5-carboxylate + NADPH + H+ (R03293, EC 1.5.1.2). Catalysed by pyrroline-5-carboxylate reductase: proC.
  alpha-D-Ribose 1-phosphate <=> D-Ribose 5-phosphate (R01057, EC 5.4.2.2). Catalysed by phosphomannomutase / phosphoglucomutase: DR55_1853.
  UMP <=> UTP. UTP + H2O <=> UMP + Diphosphate (R00662, EC 3.6.1.-). Catalysed by nucleoside triphosphate pyrophosphatase: maf.
  UMP <=> Uridine. UMP + H2O <=> Uridine + Orthophosphate (R00963, EC 3.1.3.5). Catalysed by 5'/3'-nucleotidase: surE.
  UMP <=> Uracil. UMP + Diphosphate <=> Uracil + 5-Phospho-alpha-D-ribose 1-diphosphate (R00966, EC 2.4.2.9). Catalysed by uracil phosphoribosyltransferase: upp (DR55_3444); pyrimidine operon attenuation protein / uracil phosphoribosyltransferase: DR55_1828.
  Thiamin diphosphate <=> Thiamin monophosphate. Thiamin diphosphate + H2O <=> Thiamin monophosphate + Orthophosphate (R00615, EC 3.6.1.-). Catalysed by ribosome biogenesis GTPase / thiamine phosphate phosphatase: rsgA.
  Thiamin diphosphate <=> Thiamin triphosphate. Thiamin diphosphate + ADP <=> Thiamin triphosphate + AMP (R11319, EC 2.7.4.3). Catalysed by adenylate kinase: adk.
  1-Phosphatidyl-D-myo-inositol <=> Inositol 1-phosphate. 1-Phosphatidyl-D-myo-inositol + H2O <=> Inositol 1-phosphate + 1,2-Diacyl-sn-glycerol (R03332, EC 3.1.4.3). Catalysed by phospholipase C: DR55_2118, DR55_2983, DR55_3968, DR55_4576, DR55_5297, DR55_747.
  Inositol 1-phosphate <=> myo-Inositol. Inositol 1-phosphate + H2O <=> myo-Inositol + Orthophosphate (R01185, EC 3.1.3.25). Catalysed by myo-inositol-1(or 4)-monophosphatase: DR55_2329.
  myo-Inositol <=> 2,4,6/3,5-Pentahydroxycyclohexanone. myo-Inositol + NAD+ <=> 2,4,6/3,5-Pentahydroxycyclohexanone + NADH + H+ (R01183, EC 1.1.1.18). Catalysed by myo-inositol 2-dehydrogenase / D-chiro-inositol 1-dehydrogenase: DR55_3099, DR55_3100.
  2,4,6/3,5-Pentahydroxycyclohexanone <=> 3D-3,5/4-Trihydroxycyclohexane-1,2-dione. 2,4,6/3,5-Pentahydroxycyclohexanone <=> 3D-3,5/4-Trihydroxycyclohexane-1,2-dione + H2O (R02782, EC 4.2.1.44). Catalysed by inosose dehydratase: DR55_3107.
  3D-3,5/4-Trihydroxycyclohexane-1,2-dione <=> 5-Deoxy-D-glucuronate. 3D-3,5/4-Trihydroxycyclohexane-1,2-dione + H2O <=> 5-Deoxy-D-glucuronate (R08603, EC 3.7.1.22). Catalysed by 3D-(3,5/4)-trihydroxycyclohexane-1,2-dione acylhydrolase (decyclizing): DR55_3106.
  5-Deoxy-D-glucuronate <=> 2-Deoxy-5-keto-D-gluconic acid (R08503, EC 5.3.1.30). Catalysed by 5-deoxy-glucuronate isomerase: DR55_3108.
  Menaquinone <=> Menaquinol. Menaquinone + H+ + NADH <=> Menaquinol + NAD+ (R02964, EC 1.6.5.2). Catalysed by NAD(P)H dehydrogenase (quinone): DR55_5174; NAD(P)H dehydrogenase (quinone): DR55_1246, wrbA (DR55_3077), DR55_3201.
  4-Hydroxybenzoate <=> 4-Hydroxybenzaldehyde. 4-Hydroxybenzaldehyde + NAD+ + H2O <=> 4-Hydroxybenzoate + NADH + H+ (R01293, EC 1.2.1.28). Catalysed by benzaldehyde dehydrogenase (NAD): DR55_277.
  4-Hydroxybenzoate <=> 3,4-Dihydroxybenzoate. 4-Hydroxybenzoate + Oxygen + NADPH + H+ <=> 3,4-Dihydroxybenzoate + NADP+ + H2O (R01298, EC 1.14.13.2). Catalysed by p-hydroxybenzoate 3-monooxygenase: pobA (DR55_5329).
  2-Polyprenyl-6-methoxyphenol <=> 2-Polyprenyl-6-methoxy-1,4-benzoquinone. 2-Polyprenyl-6-methoxyphenol + Oxygen <=> 2-Polyprenyl-6-methoxy-1,4-benzoquinone + H2O (R08773, EC 1.14.13.-). Catalysed by 2-octaprenyl-6-methoxyphenol hydroxylase: DR55_1624.
  2-Polyprenyl-6-methoxy-1,4-benzoquinone <=> 2-Polyprenyl-3-methyl-6-methoxy-1,4-benzoquinone. 2-Polyprenyl-6-methoxy-1,4-benzoquinone + S-Adenosyl-L-methionine <=> 2-Polyprenyl-3-methyl-6-methoxy-1,4-benzoquinone + S-Adenosyl-L-homocysteine (R08774). Catalysed by demethylmenaquinone methyltransferase / 2-methoxy-6-polyprenyl-1,4-benzoquinol methylase: DR55_456.
  2-Polyprenyl-3-methyl-6-methoxy-1,4-benzoquinone <=> 2-Polyprenyl-3-methyl-5-hydroxy-6-methoxy-1,4-benzoquinone. 2-Polyprenyl-3-methyl-6-methoxy-1,4-benzoquinone + Reduced acceptor + Oxygen <=> 2-Polyprenyl-3-methyl-5-hydroxy-6-methoxy-1,4-benzoquinone + Acceptor + H2O (R08775, EC 1.14.13.-). Catalysed by 3-demethoxyubiquinol 3-hydroxylase: DR55_1478.
  Links Ubiquinol and Ubiquinone. 2 Ubiquinol + Oxygen + 4 H+ <=> 2 Ubiquinone + 2 H2O + 4 H+ (R11325, EC 7.1.1.7). Catalysed by cytochrome bd ubiquinol oxidase subunit I: DR55_3898, DR55_5123, cydA (DR55_576); cytochrome bd ubiquinol oxidase subunit II: cydB (DR55_3899), cydB (DR55_5124), cydB (DR55_577).
  Links Ubiquinol and Ubiquinone. 2 Ubiquinol + Oxygen + 8 H+ <=> 2 Ubiquinone + 2 H2O + 8 H+ (R11335, EC 7.1.1.3). Catalysed by cytochrome o ubiquinol oxidase subunit II: cyoA (DR55_2143), cyoA (DR55_5838); cytochrome o ubiquinol oxidase subunit I: cyoB (DR55_2142), cyoB (DR55_5839).
  Carboxynorspermidine <=> Norspermidine. Carboxynorspermidine <=> Norspermidine + CO2 (R09082, EC 4.1.1.96). Catalysed by carboxynorspermidine decarboxylase: DR55_3822.
  meso-2,6-Diaminoheptanedioate <=> UDP-N-acetylmuramoyl-L-alanyl-gamma-D-glutamyl-meso-2,6-diaminopimelate. ATP + UDP-N-acetylmuramoyl-L-alanyl-D-glutamate + meso-2,6-Diaminoheptanedioate <=> ADP + Orthophosphate + UDP-N-acetylmuramoyl-L-alanyl-gamma-D-glutamyl-meso-2,6-diaminopimelate (R02788, EC 6.3.2.13). Catalysed by UDP-N-acetylmuramoyl-L-alanyl-D-glutamate--2,6-diaminopimelate ligase: murE (DR55_1483).
  UDP-N-acetylmuramoyl-L-alanyl-gamma-D-glutamyl-meso-2,6-diaminopimelate <=> UDP-N-acetylmuramoyl-L-alanyl-D-glutamyl-6-carboxy-L-lysyl-D-alanyl-D-alanine. ATP + UDP-N-acetylmuramoyl-L-alanyl-gamma-D-glutamyl-meso-2,6-diaminopimelate + D-Alanyl-D-alanine <=> ADP + Orthophosphate + UDP-N-acetylmuramoyl-L-alanyl-D-glutamyl-6-carboxy-L-lysyl-D-alanyl-D-alanine (R04617, EC 6.3.2.10). Catalysed by UDP-N-acetylmuramoyl-tripeptide--D-alanyl-D-alanine ligase: murF (DR55_1484).
  UDP-N-acetylmuramoyl-L-alanyl-D-glutamyl-6-carboxy-L-lysyl-D-alanyl-D-alanine <=> Undecaprenyl-diphospho-N-acetylmuramoyl-L-alanyl-D-glutamyl-meso-2,6-diaminopimeloyl-D-alanyl-D-alanine. UDP-N-acetylmuramoyl-L-alanyl-D-glutamyl-6-carboxy-L-lysyl-D-alanyl-D-alanine + di-trans,poly-cis-Undecaprenyl phosphate <=> UMP + Undecaprenyl-diphospho-N-acetylmuramoyl-L-alanyl-D-glutamyl-meso-2,6-diaminopimeloyl-D-alanyl-D-alanine (R05630, EC 2.7.8.13). Catalysed by phospho-N-acetylmuramoyl-pentapeptide-transferase: mraY (DR55_1485).
  Undecaprenyl-diphospho-N-acetylmuramoyl-L-alanyl-D-glutamyl-meso-2,6-diaminopimeloyl-D-alanyl-D-alanine <=> Undecaprenyl-diphospho-N-acetylmuramoyl-(N-acetylglucosamine)-L-alanyl-D-glutamyl-meso-2,6-diaminopimeloyl-D-alanyl-D-alanine. Undecaprenyl-diphospho-N-acetylmuramoyl-L-alanyl-D-glutamyl-meso-2,6-diaminopimeloyl-D-alanyl-D-alanine + UDP-N-acetyl-alpha-D-glucosamine <=> Undecaprenyl-diphospho-N-acetylmuramoyl-(N-acetylglucosamine)-L-alanyl-D-glutamyl-meso-2,6-diaminopimeloyl-D-alanyl-D-alanine + UDP (R05032, EC 2.4.1.227). Catalysed by UDP-N-acetylglucosamine--N-acetylmuramyl-(pentapeptide) pyrophosphoryl-undecaprenol N-acetylglucosamine transferase: murG (DR55_1488).
  D-Glucose <=> Sucrose. D-Glucose + Levan <=> Sucrose + Levan (R05140, EC 2.4.1.10). Catalysed by levansucrase: lsdA (DR55_4808).
  alpha,alpha-Trehalose <=> D-Glucose. alpha,alpha-Trehalose + H2O <=> 2 D-Glucose (R00010, EC 3.2.1.28). Catalysed by alpha,alpha-trehalase: DR55_4679.
  UDP-glucose <=> alpha,alpha'-Trehalose 6-phosphate. UDP-glucose + alpha-D-Glucose 6-phosphate <=> UDP + alpha,alpha'-Trehalose 6-phosphate (R02737, EC 2.4.1.15). Catalysed by trehalose 6-phosphate synthase: otsA (DR55_2109), otsA (DR55_90).
  alpha,alpha'-Trehalose 6-phosphate <=> alpha,alpha-Trehalose. alpha,alpha'-Trehalose 6-phosphate + H2O <=> alpha,alpha-Trehalose + Orthophosphate (R02778, EC 3.1.3.12). Catalysed by trehalose 6-phosphate phosphatase: otsB (DR55_2108).
  UDP-glucose <=> Cellulose. UDP-glucose + Cellulose <=> UDP + Cellulose (R02889, EC 2.4.1.12). Catalysed by cellulose synthase (UDP-forming): bcsA (DR55_3697).
  Cellobiose <=> D-Glucose. Cellobiose + H2O <=> 2 D-Glucose (R00306, EC 3.2.1.21). Catalysed by beta-glucosidase: DR55_3614.
  Cellodextrin <=> Cellobiose. Cellodextrin + (n-2) H2O <=> (n-2) D-Glucose + Cellobiose (R02887, EC 3.2.1.21). Catalysed by beta-glucosidase: DR55_3614.
  beta-D-Glucoside <=> D-Glucose. beta-D-Glucoside + H2O <=> D-Glucose + ROH (R03527, EC 3.2.1.21). Catalysed by beta-glucosidase: DR55_3614.
  D-Glucuronolactone <=> D-Glucarate. D-Glucuronolactone + NAD+ + 2 H2O <=> D-Glucarate + NADH + H+ (R02957, EC 1.2.1.3). Catalysed by aldehyde dehydrogenase (NAD+): DR55_112, DR55_2665.
  5-Dehydro-4-deoxy-D-glucarate <=> 2-Hydroxy-3-oxopropanoate. 5-Dehydro-4-deoxy-D-glucarate <=> Pyruvate + 2-Hydroxy-3-oxopropanoate (R02754, EC 4.1.2.20). Catalysed by 2-dehydro-3-deoxyglucarate aldolase: garL.
  L-Gulonate <=> D-Fructuronate. L-Gulonate + NAD+ <=> D-Fructuronate + NADH + H+ (R10848, EC 1.1.1.380). Catalysed by L-gulonate 5-dehydrogenase: DR55_3795.
  L-Arabinono-1,4-lactone <=> L-Arabinonate. L-Arabinono-1,4-lactone + H2O <=> L-Arabinonate (R02526, EC 3.1.1.15). Catalysed by L-arabinonolactonase: DR55_4567.
  O-Succinyl-L-homoserine <=> L-Homocysteine. O-Succinyl-L-homoserine + Hydrogen sulfide <=> L-Homocysteine + Succinate (R01288, EC 2.5.1.-). Catalysed by O-succinylhomoserine sulfhydrylase: metZ (DR55_3578).
  Toluate <=> cis-1,2-Dihydroxy-4-methylcyclohexa-3,5-diene-1-carboxylate. Toluate + Oxygen + NADPH + H+ <=> cis-1,2-Dihydroxy-4-methylcyclohexa-3,5-diene-1-carboxylate + NADP+ (R05291, EC 1.14.12.-). Catalysed by benzoate/toluate 1,2-dioxygenase subunit alpha: benA; benzoate/toluate 1,2-dioxygenase subunit beta: benB; benzoate/toluate 1,2-dioxygenase reductase component: benC.
  cis-1,2-Dihydroxy-4-methylcyclohexa-3,5-diene-1-carboxylate <=> 4-Methylcatechol. cis-1,2-Dihydroxy-4-methylcyclohexa-3,5-diene-1-carboxylate + NADP+ <=> 4-Methylcatechol + CO2 + NADPH + H+ (R05293, EC 1.3.1.67). Catalysed by dihydroxycyclohexadiene carboxylate dehydrogenase: DR55_5828.
  Indole-3-acetaldehyde <=> Indole-3-acetate. Indole-3-acetaldehyde + NAD+ + H2O <=> Indole-3-acetate + NADH + H+ (R02678, EC 1.2.1.3). Catalysed by aldehyde dehydrogenase (NAD+): DR55_112, DR55_2665.
  (Indol-3-yl)acetamide <=> Indole-3-acetate. (Indol-3-yl)acetamide + H2O <=> Indole-3-acetate + Ammonia (R03096, EC 3.5.1.4, 3.5.1.-). Catalysed by amidase: DR55_1214, DR55_3426, DR55_4425, DR55_5419; indoleacetamide hydrolase: DR55_5601.
  Phenylacetyl-CoA <=> Phenylacetic acid. Phenylacetyl-CoA + H2O <=> Phenylacetic acid + CoA (R09840, EC 3.1.2.-). Catalysed by acyl-CoA thioesterase: paaD (DR55_1464).
  3-Oxoadipyl-CoA <=> 3-Oxoadipate. Succinyl-CoA + 3-Oxoadipate <=> Succinate + 3-Oxoadipyl-CoA (R02990, EC 2.8.3.6). Catalysed by 3-oxoadipate CoA-transferase, alpha subunit: pcaI (DR55_5328); 3-oxoadipate CoA-transferase, beta subunit: pcaJ (DR55_5327).
  3,4-Dihydroxyphenylacetaldehyde <=> 3,4-Dihydroxyphenylacetate. 3,4-Dihydroxyphenylacetaldehyde + NAD+ + H2O <=> 3,4-Dihydroxyphenylacetate + NADH + H+ (R03300, EC 1.2.1.39). Catalysed by phenylacetaldehyde dehydrogenase: DR55_1021, feaB.
  L-Formylkynurenine <=> Formylanthranilate. L-Formylkynurenine + H2O <=> Formylanthranilate + L-Alanine (R03936, EC 3.7.1.3). Catalysed by kynureninase: kynU.
  Formylanthranilate <=> Anthranilate. Formylanthranilate + H2O <=> Formate + Anthranilate (R00988, EC 3.5.1.9). Catalysed by arylformamidase: kynB.
  Anthranilate <=> L-Kynurenine. L-Kynurenine + H2O <=> Anthranilate + L-Alanine (R00987, EC 3.7.1.3). Catalysed by kynureninase: kynU.
  3-Hydroxyanthranilate <=> Cinnavalininate. 2 3-Hydroxyanthranilate + 4 Oxygen <=> Cinnavalininate + 2 Superoxide + 2 Hydrogen peroxide + 2 H+ (R02670, EC 1.11.1.21, 1.11.1.6). Catalysed by catalase: DR55_1000, DR55_4340, DR55_5519; catalase-peroxidase: katG.
  Nicotinate D-ribonucleotide <=> Nicotinate. Nicotinate D-ribonucleotide + Diphosphate + ADP + Orthophosphate <=> Nicotinate + 5-Phospho-alpha-D-ribose 1-diphosphate + ATP + H2O + H+ (R01724, EC 6.3.4.21). Catalysed by nicotinate phosphoribosyltransferase: pncB (DR55_2054), DR55_377.
  Nicotinate <=> Nicotinamide. Nicotinamide + H2O <=> Nicotinate + Ammonia (R01268, EC 3.5.1.19). Catalysed by nicotinamidase/pyrazinamidase: DR55_2540.
  Nicotinate D-ribonucleotide <=> Nicotinate D-ribonucleoside. Nicotinate D-ribonucleotide + H2O <=> Nicotinate D-ribonucleoside + Orthophosphate (R03346, EC 3.1.3.5). Catalysed by 5'/3'-nucleotidase: surE.
  NAD+ <=> NADP+. ATP + NAD+ <=> ADP + NADP+ (R00104, EC 2.7.1.23). Catalysed by NAD+ kinase: DR55_1686.
  NAD+ <=> NADP+. NADPH + NAD+ + H+ <=> NADP+ + NADH + H+ (R13176, EC 7.1.1.1). Catalysed by proton-translocating NAD(P)+ transhydrogenase subunit alpha: DR55_1630, DR55_1631; proton-translocating NAD(P)+ transhydrogenase subunit beta: DR55_1632.
  dGDP <=> dGTP. dGTP + Pyruvate <=> dGDP + Phosphoenolpyruvate (R01858, EC 2.7.1.40). Catalysed by pyruvate kinase: pyk.
  dGDP <=> dGMP. ATP + dGMP <=> ADP + dGDP (R02090, EC 2.7.4.8). Catalysed by guanylate kinase: gmk.
  dCDP <=> dCMP. ATP + dCMP <=> ADP + dCDP (R01665, EC 2.7.4.25). Catalysed by CMP/dCMP kinase: cmk.
  Links Enzyme N6-(lipoyl)lysine + 4-Methyl-2-oxopentanoate and [Dihydrolipoyllysine-residue (2-methylpropanoyl)transferase] S-(3-methylbutanoyl)dihydrolipoyllysine. 4-Methyl-2-oxopentanoate + Enzyme N6-(lipoyl)lysine <=> [Dihydrolipoyllysine-residue (2-methylpropanoyl)transferase] S-(3-methylbutanoyl)dihydrolipoyllysine + CO2 (R01702, EC 1.2.4.4). Catalysed by 2-oxoisovalerate dehydrogenase E1 component subunit alpha: bkdA1; 2-oxoisovalerate dehydrogenase E1 component subunit beta: bkdA2.
  L-Alanine <=> Pyruvate. L-Alanine + NAD+ + H2O <=> Pyruvate + Ammonia + NADH + H+ (R00396, EC 1.4.1.1). Catalysed by alanine dehydrogenase: ald (DR55_4238).
  L-Alanine <=> D-Alanine (R00401, EC 5.1.1.1). Catalysed by alanine racemase: alr (DR55_2405), alr (DR55_4637).
  (1R,6S)-1,6-Dihydroxycyclohexa-2,4-diene-1-carboxylate <=> Benzoate. Benzoate + NADPH + H+ + Oxygen <=> (1R,6S)-1,6-Dihydroxycyclohexa-2,4-diene-1-carboxylate + NADP+ (R05622, EC 1.14.12.10). Catalysed by benzoate/toluate 1,2-dioxygenase subunit alpha: benA; benzoate/toluate 1,2-dioxygenase subunit beta: benB; benzoate/toluate 1,2-dioxygenase reductase component: benC.
  Formate <=> CO2. Formate + NAD+ <=> H+ + CO2 + NADH (R00519, EC 1.17.1.9). Catalysed by formate dehydrogenase major subunit: DR55_1980, DR55_3604, DR55_3605; formate dehydrogenase iron-sulfur subunit: DR55_1981, fdxH (DR55_3606); formate dehydrogenase subunit delta: DR55_1979; formate dehydrogenase subunit gamma: DR55_1982, DR55_3607.
  Formate <=> Oxalate. Oxalate <=> Formate + CO2 (R00522, EC 4.1.1.2). Catalysed by oxalate decarboxylase: oxdD (DR55_4369).
  L-Citrulline <=> L-Arginine. L-Arginine + H2O <=> L-Citrulline + Ammonia (R00552, EC 3.5.3.6). Catalysed by arginine deiminase: arcA (DR55_2836).
  4-Guanidinobutanamide <=> 4-Guanidinobutanoate. 4-Guanidinobutanamide + H2O <=> 4-Guanidinobutanoate + Ammonia (R03180, EC 3.5.1.4). Catalysed by amidase: DR55_1214, DR55_3426, DR55_4425, DR55_5419.
  4-Guanidinobutanoate <=> 4-Aminobutanoate. 4-Guanidinobutanoate + H2O <=> 4-Aminobutanoate + Urea (R01990, EC 3.5.3.7). Catalysed by guanidinobutyrase: speB (DR55_3685).
  D-Arginine <=> 5-Guanidino-2-oxopentanoate. D-Arginine + 2-Oxo acid <=> 5-Guanidino-2-oxopentanoate + D-Amino acid (R02924, EC 2.6.1.21). Catalysed by D-alanine transaminase: DR55_675.
  Indole <=> L-Tryptophan. L-Serine + Indole <=> L-Tryptophan + H2O (R00674, EC 4.2.1.20). Catalysed by tryptophan synthase alpha chain: trpA; tryptophan synthase beta chain: trpB.
  3-Dehydroshikimate <=> Shikimate. Shikimate + NAD+ <=> 3-Dehydroshikimate + NADH + H+ (R06847, EC 1.1.1.24). Catalysed by quinate/shikimate dehydrogenase (NAD+): DR55_5006.
  Pyridoxal phosphate <=> Pyridoxamine phosphate. Pyridoxamine phosphate + H2O + Oxygen <=> Pyridoxal phosphate + Ammonia + Hydrogen peroxide (R00277, EC 1.4.3.5). Catalysed by pyridoxamine 5'-phosphate oxidase: pdxH.
  Pyridoxamine phosphate <=> Pyridoxamine. ATP + Pyridoxamine <=> ADP + Pyridoxamine phosphate (R02493, EC 2.7.1.35). Catalysed by pyridoxine kinase: DR55_2119.
  D-Gluconic acid <=> D-Glucono-1,5-lactone. D-Glucono-1,5-lactone + H2O <=> D-Gluconic acid (R01519, EC 3.1.1.17). Catalysed by gluconolactonase: DR55_5336.
